Aliivibrio_sp_A11_bc57_testmultiplegenomes (TheMEMOLab/SalmonMicrobialGenomeAtlas_SMGA): genome-scale metabolic model of an organism or community that the file does not name
File Aliivibrio_sp_A11_bc57_testmultiplegenomes.mat in the GitHub repository TheMEMOLab/SalmonMicrobialGenomeAtlas_SMGA.
Created by DEMETER, Molecular Systems Physiology group

The model has 1287 reactions, 1118 metabolites and 931 genes. Metabolites by compartment: cytosol 1002, extracellular space 116.

Subsystems (reactions, genes):
- Glycerophospholipid metabolism: 152, 30
- Transport, extracellular: 133, 184
- Exchange/demand reaction: 124, 104
- Fatty acid synthesis: 82, 24
- Nucleotide interconversion: 80, 50
- Cell wall biosynthesis: 34, 24
- Glycolysis/gluconeogenesis: 30, 33
- Lipopolysaccharide biosynthesis: 30, 19
- Arginine and proline metabolism: 27, 29
- Glycine, serine, alanine, and threonine metabolism: 24, 34
- Folate metabolism: 23, 19
- Fatty acid oxidation: 22, 11
- Ubiquinone and other terpenoid-quinone biosynthesis: 22, 15
- Pyrimidine synthesis: 22, 10
- Methionine and cysteine metabolism: 21, 24
- Pyruvate metabolism: 20, 31
- Pentose phosphate pathway: 20, 19
- Citric acid cycle: 18, 19
- Peptide metabolism: 18, 4
- NAD metabolism: 18, 20
- Reactions with no subsystem: 18, 33
- Vitamin B12 metabolism: 17, 11
- Valine, leucine, and isoleucine metabolism: 16, 16
- Aminosugar metabolism: 16, 22
- Histidine metabolism: 16, 15
- Purine synthesis: 15, 15
- Vitamin B6 metabolism: 14, 9
- Pyrimidine catabolism: 13, 11
- Terpenoid backbone biosynthesis: 13, 8
- Starch and sucrose metabolism: 12, 6
- Phenylalanine metabolism: 12, 17
- CoA synthesis: 11, 8
- Alanine and aspartate metabolism: 11, 15
- Lysine metabolism: 11, 8
- Purine catabolism: 10, 11
- Glutamate metabolism: 10, 14
- Vitamin B2 metabolism: 10, 13
- Tryptophan metabolism: 9, 8
- Thiamine metabolism: 9, 8
- Tyrosine metabolism: 8, 10
- Biotin metabolism: 8, 7
- Heme synthesis: 8, 7
- Glutathione metabolism: 7, 10
- Glyoxylate and dicarboxylate metabolism: 7, 8
- Urea cycle: 6, 17
- Galactose metabolism: 6, 7
- Propanoate metabolism: 5, 8
- Cholesterol metabolism: 5, 4
- Fructose and mannose metabolism: 5, 8
- Sulfur metabolism: 5, 9
- Pentose and glucuronate interconversions: 4, 4
- Nucleotide salvage pathway: 4, 4
- Plant polysaccharide degradation: 4, 2
- Unassigned: 4, 3
- Beta-alanine metabolism: 3, 2
- Oxidative phosphorylation: 3, 3
- Methane metabolism: 3, 3
- Tetrahydrobiopterin metabolism: 3, 3
- Nitrogen metabolism: 3, 2
- Inositol phosphate metabolism: 3, 1
- ROS detoxification: 3, 3
- Butanoate metabolism: 2, 3
- Aminobenzoate degradation: 2, 2
- Nucleotide sugar metabolism: 2, 2
- Histone phosphorylation: 2, 5
- Others: 2, 4
- Phosphonate and phosphinate metabolism: 1, 1
- Miscellaneous: 1, 2
- Biosynthesis of siderophore group nonribosomal peptides: 1, 1
- Squalene and cholesterol synthesis: 1, 2
- Aminophosphonate metabolism: 1, 1
- Lipoate metabolism: 1, 1
- Selenoamino acid metabolism: 1, 2